One subsystem of P1_F7 (Mvgnu/glyclact), a genome-scale metabolic model of an organism or community that the file does not name: 4 reactions and 6 genes.
The model file names no subsystems; reactions are grouped by the subsystem or pathway that their identifiers have in BiGG, VMH, KEGG or MetaCyc, so a group may be only a fragment of its pathway.

reaction | equation | compartment | EC | gene rule | PMID
Alcohol dehydrogenase  glycerol  NADP | D-Glyceraldehyde + H+ + NADPH <-> Glycerol + NADP+ | cytosol | 1.1.1.2, 1.1.1.21, 1.1.1.372, 1.1.1.72 | GPOEDKCD_01807 or GPOEDKCD_02202 | -
Glycerol dehydratase | Glycerol -> 3-Hydroxypropanal + H2O | cytosol | 4.2.1.30 | - | -
Dihydroxyacetone kinase | ATP + Dihydroxyacetone -> ADP + Dihydroxyacetone phosphate + H+ | cytosol | 2.7.1.29 | GPOEDKCD_02854 | -
D-Glyceraldehyde dehydrogenase | D-Glyceraldehyde + H2O + NAD+ -> (R)-Glycerate + 2 H+ + NADH | cytosol | 1.2.1.3 | GPOEDKCD_01340 or GPOEDKCD_02048 or GPOEDKCD_02296 | -

Genes: GPOEDKCD_01807, GPOEDKCD_02202, GPOEDKCD_02854, GPOEDKCD_01340, GPOEDKCD_02048, GPOEDKCD_02296

Subsystem: Glycerolipid metabolism